Citric acid cycle in Staphylococcus sciuri subsp sciuri Z8
Subsystem of AGORA2 Staphylococcus sciuri subsp sciuri Z8, a genome-scale metabolic model of Staphylococcus sciuri subsp sciuri Z8, version 2.01. It holds 22 reactions and 20 genes.

1. aconitase (half-reaction A, Citrate hydro-lyase), EC 4.2.1.3
   Citrate ⇌ cis-Aconitate + H2O  (cytosol)
   Genes: unknown gene and g.244081.CDS.1316
   MetaNetX MNXR443

2. aconitase (half-reaction B, Isocitrate hydro-lyase), EC 4.2.1.3
   cis-Aconitate + H2O ⇌ Isocitrate  (cytosol)
   Genes: unknown gene and g.244081.CDS.1316
   MetaNetX MNXR30609

3. Oxaloacetate synthase, reversible, EC 2.3.3.1, 2.3.3.3, 4.1.3.7
   Citrate + CoA + H+ ⇌ Acetyl-CoA + H2O + Oxaloacetate  (cytosol)
   Genes: g.244081.CDS.945 or g.244081.CDS.385
   MetaNetX MNXR1298

4. Malate Dehydrogenase, EC 1.1.1.299, 1.1.1.37
   L-malate + NAD+ ⇌ H+ + NADH + Oxaloacetate  (cytosol)
   Genes: g.244081.CDS.958 or g.244081.CDS.958
   Rhea 21435; KEGG R00342; MetaNetX MNXR101439

5. ITP oxaloacetate carboxy lyase adding ITP phosphoenolpyruvate forming, irreversible
   ITP(3-) + Oxaloacetate → CO2 + IDP(3-) + Phosphoenolpyruvate  (cytosol)
   Genes: g.244081.CDS.575

6. phosphoenolpyruvate carboxykinase, EC 4.1.1.49
   ATP + Oxaloacetate ⇌ ADP + CO2 + Phosphoenolpyruvate  (cytosol)
   Genes: g.244081.CDS.1002
   MetaNetX MNXR4383

7. succinate dehyrdogenase, EC 1.3.99.1
   FADH2 + Ubiquinone-8 ⇌ FAD + Ubiquinol-8  (cytosol)
   Genes: (g.244081.CDS.460 and g.244081.CDS.965) or g.244081.CDS.40
   MetaNetX MNXR84240

8. 3-Carboxy-1-hydroxypropyl-ThPP:lipoamide, EC 1.2.4.2
   3-Carboxy-1-hydroxypropyl-ThPP + lipoamide ⇌ S-Succinyldihydrolipoamide + Thiamine diphosphate  (cytosol)
   Genes: g.244081.CDS.1983
   MetaNetX MNXR79613

9. 2-oxoglutarate dehydrogenase, EC 1.2.4.2
   2-Oxoglutarate + H+ + Thiamine diphosphate → 3-Carboxy-1-hydroxypropyl-ThPP + CO2  (cytosol)
   Genes: g.244081.CDS.1983
   MetaNetX MNXR70375

10. fumarate reductase, EC 1.3.99.1
   Fumarate + Menaquinol 8 → Menaquinone 8 + Succinate  (cytosol)
   Genes: g.244081.CDS.460 or unknown genes and g.244081.CDS.40 and unknown gene) or (g.244081.CDS.965 and g.244081.CDS.460)
   MetaNetX MNXR26704

11. Malate dehydrogenase (menaquinone 8 as acceptor), EC 1.1.5.4
   L-malate + Menaquinone 8 → Menaquinol 8 + Oxaloacetate  (cytosol)
   Genes: g.244081.CDS.1988 or g.244081.CDS.2047
   MetaNetX MNXR26688

12. succinate dehydrogenase, EC 1.3.5.2
   FAD + Succinate ⇌ FADH2 + Fumarate  (cytosol)
   Genes: (g.244081.CDS.965 and g.244081.CDS.40 and g.244081.CDS.460) or g.244081.CDS.2151
   MetaNetX MNXR82874

13. fumarate reductase, EC 1.3.99.1
   2-Demethylmenaquinol 8 + Fumarate → 2-Demethylmenaquinone 8 + Succinate  (cytosol)
   Genes: g.244081.CDS.460 or (g.244081.CDS.40 and unknown genes or (g.244081.CDS.965 and g.244081.CDS.460)
   MetaNetX MNXR69006

14. succinate dehydrogenase (irreversible), EC 1.3.5.2
   Ubiquinone-8 + Succinate → Fumarate + Ubiquinol-8  (cytosol)
   Genes: g.244081.CDS.460 or unknown genes and g.244081.CDS.40 and unknown genes or (g.244081.CDS.965 and g.244081.CDS.460)
   MetaNetX MNXR69008

15. fumarate reductase, EC 1.3.99.1
   Fumarate + Ubiquinol-8 → Ubiquinone-8 + Succinate  (cytosol)

16. succinyl-CoA synthetase (ADP-forming), EC 6.2.1.5
   ATP + CoA + Succinate ⇌ ADP + phosphate + Succinyl-CoA  (cytosol)
   Genes: g.244081.CDS.1975 and g.244081.CDS.1129
   MetaNetX MNXR4958

17. 2-oxoglutarate synthase (rev), EC 1.2.7.3
   CO2 + Reduced ferredoxin + Succinyl-CoA ⇌ 2-Oxoglutarate + CoA + Oxidized ferredoxin + H+  (cytosol)
   Genes: g.244081.CDS.1499 or g.244081.CDS.1813
   MetaNetX MNXR84838

18. succinyl-CoA:enzyme N6-(dihydrolipoyl)lysine S-succinyltransferase, irreversible
   dihydrolipoamide + Succinyl-CoA → S-Succinyldihydrolipoamide + CoA  (cytosol)
   Genes: g.244081.CDS.1585

19. Fumarase, EC 4.2.1.2
   Fumarate + H2O ⇌ L-malate  (cytosol)
   Genes: g.244081.CDS.422
   Rhea 12463; KEGG R01082; MetaNetX MNXR99705

20. (S)-Malate:FAD oxidoreductase, irreversible
   FAD + L-malate → FADH2 + Oxaloacetate  (cytosol)
   Genes: g.244081.CDS.1988 or g.244081.CDS.2047

21. Malate dehydrogenase (ubiquinone 8 as acceptor), EC 1.1.5.4
   L-malate + Ubiquinone-8 → Oxaloacetate + Ubiquinol-8  (cytosol)
   Genes: g.244081.CDS.1988 or g.244081.CDS.2047
   MetaNetX MNXR69427

22. malic enzyme (NAD), EC 1.1.1.38
   L-malate + NAD+ → CO2 + NADH + Pyruvate  (cytosol)
   Genes: g.244081.CDS.1599
   MetaNetX MNXR3470

Genes: g.244081.CDS.1983, g.244081.CDS.1316, g.244081.CDS.460, g.244081.CDS.40, g.244081.CDS.965, g.244081.CDS.422, g.244081.CDS.1988, g.244081.CDS.2047, g.244081.CDS.958, g.244081.CDS.1599, g.244081.CDS.575, g.244081.CDS.945, g.244081.CDS.385, g.244081.CDS.1499, g.244081.CDS.1813, g.244081.CDS.1002, g.244081.CDS.2151, g.244081.CDS.1975, g.244081.CDS.1129, g.244081.CDS.1585